SRR9222326.asm1 (Gibbons-Lab/2021_microbiome_course_data): Transport, Outer Membrane Porin
Organism: an organism or community that the file does not name
83 reactions and 7 genes.
The model file names no subsystems; reactions are grouped by the subsystem or pathway that their identifiers have in BiGG, VMH, KEGG or MetaCyc, so a group may be only a fragment of its pathway.

1. 3AMP transport via diffusion (extracellular to periplasm) (3AMPtex)
   3 AMP [extracellular space] <-> 3 AMP [periplasm]
   MetaNetX MNXR94857

2. 3CMP transport via diffusion (extracellular to periplasm) (3CMPtex)
   3 CMP [extracellular space] <-> 3 CMP [periplasm]
   MetaNetX MNXR94861

3. 3GMP transport via diffusion (extracellular to periplasm) (3GMPtex)
   Guanosine 3 phosphate [extracellular space] <-> Guanosine 3 phosphate [periplasm]
   MetaNetX MNXR94868

4. 3UMP transport via diffusion (extracellular to periplasm) (3UMPtex)
   3 UMP [extracellular space] <-> 3 UMP [periplasm]
   MetaNetX MNXR94983

5. 5-Dehydro-D-gluconate transport via diffusion (extracellular to periplasm) (5DGLCNtex)
   5-Dehydro-D-gluconate [extracellular space] <-> 5-Dehydro-D-gluconate [periplasm]
   MetaNetX MNXR95067

6. Adenine transport via diffusion (extracellular to periplasm) (ADEtex)
   Adenine [extracellular space] <-> Adenine [periplasm]
   MetaNetX MNXR95445

7. AEP transport via diffusion extracellular to periplasm (AEPtex)
   2-Aminoethylphosphonate [extracellular space] <-> 2-Aminoethylphosphonate [periplasm]
   MetaNetX MNXR95499

8. D-alanyl-D-alanine (DalaDala) transport via diffusion (extracellular to periplasm) (ALAALAtex)
   D-Alanyl-D-alanine [extracellular space] <-> D-Alanyl-D-alanine [periplasm]
   MetaNetX MNXR95679

9. L-alanine transport via diffusion (extracellular to periplasm) (ALAtex)
   L-Alanine [extracellular space] <-> L-Alanine [periplasm]
   MetaNetX MNXR95706

10. GlcNAc-anhMurNAc transport via diffusion (extracellular to periplasm) (ANHGMtex)
   N-Acetyl-D-glucosamine(anhydrous)N-Acetylmuramic acid [extracellular space] <-> N-Acetyl-D-glucosamine(anhydrous)N-Acetylmuramic acid [periplasm]
   MetaNetX MNXR95839

11. L-arabinose transport via diffusion (extracellular to periplasm) (ARBtex)
   L-Arabinose [extracellular space] <-> L-Arabinose [periplasm]
   MetaNetX MNXR95913

12. L-arginine transport via diffusion (extracellular to periplasm) (ARGtex)
   L-Arginine [extracellular space] <-> L-Arginine [periplasm]
   Rhea 32143, 32144; MetaNetX MNXR95951

13. L-asparagine transport via diffusion (extracellular to periplasm) (ASNtex)
   L-Asparagine [extracellular space] <-> L-Asparagine [periplasm]
   MetaNetX MNXR96069

14. Cadmium (Cd+2) transport via diffusion (extracellular to periplasm) (CD2tex)
   Cadmium [extracellular space] <-> Cadmium [periplasm]
   Rhea 28707, 28708; MetaNetX MNXR96499

15. Cellobiose transport transport via diffusion extracellular to periplasm (CLBtex)
   Cellobiose [extracellular space] <-> Cellobiose [periplasm]
   MetaNetX MNXR96760

16. Chloramphenicol transport via diffusion (extracellular to periplasm) (CMtex)
   Chloramphenicol [extracellular space] <-> Chloramphenicol [periplasm]
   Rhea 35287, 35288; MetaNetX MNXR96808

17. CO2 transport via diffusion (extracellular to periplasm) (CO2tex)
   CO2 [extracellular space] <-> CO2 [periplasm]
   Genes: none (spontaneous)
   MetaNetX MNXR96810

18. L-carnitine transport via diffusion (extracellular to periplasm) (CRNtex)
   L-Carnitine [extracellular space] <-> L-Carnitine [periplasm]
   Rhea 34959, 34960; MetaNetX MNXR96906

19. Cytidine transport via diffusion (extracellular to periplasm) (CYTDtex)
   Cytidine [extracellular space] <-> Cytidine [periplasm]
   MetaNetX MNXR97043

20. 1,5-Diaminopentane transport via diffusion (extracellular to periplasm) (DAPtex)
   1,5-Diaminopentane [extracellular space] <-> 1,5-Diaminopentane [periplasm]
   MetaNetX MNXR97147

21. Decanoate transport via diffusion (extracellular to periplasm) (DCAtex)
   Decanoate (n-C10:0) [extracellular space] <-> Decanoate (n-C10:0) [periplasm]
   MetaNetX MNXR97181

22. Doxorubicin transport via diffusion (extracellular to periplasm) (DOXRBCNtex)
   Doxorubicin [extracellular space] <-> Doxorubicin [periplasm]
   Rhea 35079, 35080; MetaNetX MNXR97760

23. Ethanolamine transport via diffusion (extracellular) (ETHAtex)
   Ethanolamine [extracellular space] <-> Ethanolamine [periplasm]
   Rhea 32747, 32748; MetaNetX MNXR97974

24. Iron (II) transport via diffusion (extracellular to periplasm) (FE2tex)
   Fe2+ [extracellular space] <-> Fe2+ [periplasm]
   Genes: k141_167_41
   Rhea 28486, 28487; MetaNetX MNXR99505

25. D-fructuronate transport via diffusion (extracellular) (FRUURtex)
   D-Fructuronate [extracellular space] <-> D-Fructuronate [periplasm]
   MetaNetX MNXR99659

26. D-fructose transport via diffusion (extracellular to periplasm) (FRUtex)
   D-Fructose [extracellular space] <-> D-Fructose [periplasm]
   MetaNetX MNXR99663

27. L-fucose transport via diffusion (extracellular to periplasm) (FUCtex)
   L-Fucose [extracellular space] <-> L-Fucose [periplasm]
   MetaNetX MNXR99704

28. Fusidic acid transport via diffusion (extracellular to periplasm) (FUSAtex)
   Fusidic acid [extracellular space] <-> Fusidic acid [periplasm]
   Rhea 35103, 35104; MetaNetX MNXR99717

29. D-glucose 1-phosphate transport via diffusion (G1Ptex)
   D-Glucose 1-phosphate [extracellular space] <-> D-Glucose 1-phosphate [periplasm]
   MetaNetX MNXR99849

30. Glycero-3-phosphoethanolamine transport via diffusion (extracellular to periplasm) (G3PEtex)
   Sn-Glycero-3-phosphoethanolamine [extracellular space] <-> Sn-Glycero-3-phosphoethanolamine [periplasm]
   MetaNetX MNXR99884

31. D-galactose transport via diffusion (extracellular to periplasm) (GALtex)
   D-Galactose [extracellular space] <-> D-Galactose [periplasm]
   Rhea 34915, 34916; MetaNetX MNXR100025

32. D-glucosamine 6-phosphate transport via diffusion (extracellular to periplasm) (GAMAN6Ptex)
   D-Glucosamine 6-phosphate [extracellular space] <-> D-Glucosamine 6-phosphate [periplasm]
   MetaNetX MNXR100031

33. D-glucuronat transport via diffusion (extracellular to periplasm) (GLCURtex)
   D-Glucuronate [extracellular space] <-> D-Glucuronate [periplasm]
   MetaNetX MNXR100235

34. L-glutamine transport via diffusion (extracellular to periplasm) (GLNtex)
   L-Glutamine [extracellular space] <-> L-Glutamine [periplasm]
   MetaNetX MNXR100259

35. L-glutamate transport via diffusion (extracellular to periplasm) (GLUtex)
   L-Glutamate [extracellular space] <-> L-Glutamate [periplasm]
   MetaNetX MNXR100301

36. Glycine betaine transport via diffusion (extracellular to periplasm) (GLYBtex)
   Glycine betaine [extracellular space] <-> Glycine betaine [periplasm]
   Rhea 28943, 28944; MetaNetX MNXR100317

37. Glycerol-2-phosphate transport via diffusion (extracellular to periplasm) (GLYC2Ptex)
   Glycerol 2-phosphate [extracellular space] <-> Glycerol 2-phosphate [periplasm]
   MetaNetX MNXR100319

38. Guanosine transport via diffusion (extracellular to periplasm) (GSNtex)
   Guanosine [extracellular space] <-> Guanosine [periplasm]
   MetaNetX MNXR100433

39. Hydrogen peroxide transport via diffusion (external) (H2O2tex)
   Hydrogen peroxide [extracellular space] <-> Hydrogen peroxide [periplasm]
   Genes: none (spontaneous)
   MetaNetX MNXR98640

40. H2O transport via diffusion (extracellular to periplasm) (H2Otex)
   H2O [extracellular space] <-> H2O [periplasm]
   Genes: k141_127_91 (can also be spontaneous)
   Rhea 29667, 29668; MetaNetX MNXR98641

41. H2s transport via diffusion (extracellular to periplasm) (H2Stex)
   Hydrogen sulfide [extracellular space] <-> Hydrogen sulfide [periplasm]
   MetaNetX MNXR100494

42. Hydrogen transport via diffusion (extracellular to periplasm) (H2tex)
   Hydrogen [extracellular space] <-> Hydrogen [periplasm]
   Genes: k141_11_97 and k141_161_73 and k141_161_75
   MetaNetX MNXR100495

43. L-histidine transport via diffusion (extracellular to periplasm) (HIStex)
   L-Histidine [extracellular space] <-> L-Histidine [periplasm]
   MetaNetX MNXR100649

44. Hexanoate transport via diffusion (extracellular to periplasm) (HXAtex)
   Hexanoate (n-C6:0) [extracellular space] <-> Hexanoate (n-C6:0) [periplasm]
   MetaNetX MNXR100750

45. L-idonate transport via diffusion (extracellular to periplasm) (IDONtex)
   L-Idonate [extracellular space] <-> L-Idonate [periplasm]
   MetaNetX MNXR100804

46. L-isoleucine transport via diffusion (extracellular to periplasm) (ILEtex)
   L-Isoleucine [extracellular space] <-> L-Isoleucine [periplasm]
   MetaNetX MNXR100824

47. Indole transport via diffusion (extracellular to periplasm) (INDOLEtex)
   Indole [extracellular space] <-> Indole [periplasm]
   MetaNetX MNXR100836

48. L-alanyl-L-glutamate transport via diffusion (extracellular to periplasm) (LALALGLUtex)
   L-alanine-L-glutamate [extracellular space] <-> L-alanine-L-glutamate [periplasm]
   Rhea 35135, 35136; MetaNetX MNXR101005

49. Lactose transport via diffusion (extracellular to periplasm) (LCTStex)
   Lactose [extracellular space] <-> Lactose [periplasm]
   MetaNetX MNXR101027

50. L-leucine transport via diffusion (extracellular to periplasm) (LEUtex)
   L-Leucine [extracellular space] <-> L-Leucine [periplasm]
   MetaNetX MNXR101057

51. L-Lyxose transport via diffusion (extracellular to periplasm) (LYXtex)
   L-Lyxose [extracellular space] <-> L-Lyxose [periplasm]
   MetaNetX MNXR101272

52. D-mannose transport via diffusion (extracellular to periplasm) (MANtex)
   D-Mannose [extracellular space] <-> D-Mannose [periplasm]
   MetaNetX MNXR101402

53. Methanol transport via diffusion (extracellular to periplasm) (MEOHtex)
   Methanol [extracellular space] <-> Methanol [periplasm]
   Genes: none (spontaneous)
   Rhea 34871, 34872; MetaNetX MNXR101464

54. L-methionine transport via diffusion (extracellular to periplasm) (METtex)
   L-Methionine [extracellular space] <-> L-Methionine [periplasm]
   MetaNetX MNXR101493

55. Magnesium (Mg+2) transport via diffusion (extracellular to periplasm) (MG2tex)
   Magnesium [extracellular space] <-> Magnesium [periplasm]
   Genes: k141_176_94
   Rhea 29827, 29828; MetaNetX MNXR101507

56. Ammonia transport via diffusion (extracellular to periplasm) (NH4tex)
   Ammonium [extracellular space] <-> Ammonium [periplasm]
   Genes: none (spontaneous)
   Rhea 28747, 28748; MetaNetX MNXR101950

57. NMN transport via diffusion (extracellular to periplasm) (NMNtex)
   NMN [extracellular space] <-> NMN [periplasm]
   Rhea 28482, 28483; MetaNetX MNXR101972

58. Nitrite transport via diffusion (extracellular to periplasm) (NO2tex)
   Nitrite [extracellular space] <-> Nitrite [periplasm]
   Rhea 28983, 28984; MetaNetX MNXR101912

59. Nitrate transport via diffusion (extracellular to periplasm) (NO3tex)
   Nitrate [extracellular space] <-> Nitrate [periplasm]
   Rhea 34923, 34924; MetaNetX MNXR101992

60. Oxygen transport via diffusion (extracellular to periplasm) (O2tex)
   O2 [extracellular space] <-> O2 [periplasm]
   Genes: none (spontaneous)
   MetaNetX MNXR102090

61. Octanoate transport via diffusion (extracellular to periplasm) (OCTAtex)
   Octanoate (n-C8:0) [extracellular space] <-> Octanoate (n-C8:0) [periplasm]
   Rhea 29759, 29760; MetaNetX MNXR99126

62. Ornithine transport via diffusion (extracellular to periplasm) (ORNtex)
   Ornithine [extracellular space] <-> Ornithine [periplasm]
   MetaNetX MNXR102223

63. Phenethylamine transport via diffusion (extracellular to periplasm) (PEAMNtex)
   Phenethylamine [extracellular space] <-> Phenethylamine [periplasm]
   Rhea 29743, 29744; MetaNetX MNXR102462

64. L-Prolinylglycine transport via diffusion (extracellular to periplasm) (PROGLYtex)
   L-Prolinylglycine [extracellular space] <-> L-Prolinylglycine [periplasm]
   MetaNetX MNXR103191

65. L-proline transport via diffusion (extracellular to periplasm) (PROtex)
   L-Proline [extracellular space] <-> L-Proline [periplasm]
   MetaNetX MNXR103213

66. Putrescine transport via diffusion (extracellular to periplasm) (PTRCtex)
   Putrescine [extracellular space] <-> Putrescine [periplasm]
   MetaNetX MNXR103339

67. Ribose 5-phosphate transport via diffusion (extracellular to periplasm) (R5Ptex)
   Alpha-D-Ribose 5-phosphate [extracellular space] <-> Alpha-D-Ribose 5-phosphate [periplasm]
   MetaNetX MNXR103411

68. L-rhamnose transport via diffusion (extracellular to periplasm) (RMNtex)
   L-Rhamnose [extracellular space] <-> L-Rhamnose [periplasm]
   Rhea 34995, 34996; MetaNetX MNXR104042

69. Selenate transport via diffusion (extracellular to periplasm) (SELtex)
   Selenate [extracellular space] <-> Selenate [periplasm]
   Rhea 34887, 34888; MetaNetX MNXR104327

70. Selenite transport via diffusion (extracellular to periplasm) (SLNTtex)
   Selenite [extracellular space] <-> Selenite [periplasm]
   Rhea 34891, 34892; MetaNetX MNXR104325

71. Sulfite transport via diffusion (extracellular to periplasm) (SO3tex)
   Sulfite [extracellular space] <-> Sulfite [periplasm]
   MetaNetX MNXR104460

72. Sulfate transport via diffusion (extracellular to periplasm) (SO4tex)
   Sulfate [extracellular space] <-> Sulfate [periplasm]
   Genes: k141_122_13
   Rhea 34983, 34984; MetaNetX MNXR104469

73. Spermidine transport via diffusion (extracellular to periplasm) (SPMDtex)
   Spermidine [extracellular space] <-> Spermidine [periplasm]
   Rhea 35039, 35040; MetaNetX MNXR104495

74. Sucrose transport transport via diffusion (extracellular to periplasm) (SUCRtex)
   Sucrose [extracellular space] <-> Sucrose [periplasm]
   MetaNetX MNXR104641

75. Thymidine transport via diffusion (extracellular to periplasm) (THMDtex)
   Thymidine [extracellular space] <-> Thymidine [periplasm]
   MetaNetX MNXR104821

76. Phospho-L-threonine transport via diffusion (extracellular to periplasm) (THRPtex)
   L-Threonine O-3-phosphate [extracellular space] <-> L-Threonine O-3-phosphate [periplasm]
   MetaNetX MNXR104845

77. Trehalose transport via diffusion (extracellular to periplasm) (TREtex)
   Trehalose [extracellular space] <-> Trehalose [periplasm]
   Rhea 17629, 17630; MetaNetX MNXR104933

78. Thiosulfate transport via diffusion (extracellular to periplasm) (TSULtex)
   Thiosulfate [extracellular space] <-> Thiosulfate [periplasm]
   Rhea 32807, 32808; MetaNetX MNXR104966

79. Tetracycline transport via diffusion (extracellular to periplasm) (TTRCYCtex)
   Tetracycline [extracellular space] <-> Tetracycline [periplasm]
   Rhea 35239, 35240; MetaNetX MNXR104976

80. UMP transport via diffusion (extracellular to periplasm) (UMPtex)
   UMP [extracellular space] <-> UMP [periplasm]
   Rhea 27926, 27927; MetaNetX MNXR105127

81. Uracil transport via diffusion (extracellular to periplasm) (URAtex)
   Uracil [extracellular space] <-> Uracil [periplasm]
   Rhea 27318, 27319; MetaNetX MNXR105147

82. L-valine transport via diffusion (extracellular to periplasm) (VALtex)
   L-Valine [extracellular space] <-> L-Valine [periplasm]
   Rhea 29703, 29704; MetaNetX MNXR105190

83. D-xylose transport via diffusion (extracellular to periplasm) (XYLtex)
   D-Xylose [extracellular space] <-> D-Xylose [periplasm]
   MetaNetX MNXR105270